A KEGG organism pathway
Organism: Pseudomonas sp. ATCC 13867 (Prokaryotes > Bacteria > other Gammaproteobacteria > Pseudomonas)
Derived from the reference map by orthology, which does not show that the pathway is active here.

[Interactions and regulation (reference wiring, genes placed by orthology)]
  C18G peptide activates H681_09435 [phoQ].
  H681_09435 [phoQ] activates H681_09430 [phoP].
  H681_09430 [phoP] induces expression of H681_05050 [arnB], H681_05045 [arnC], H681_05040 [arnA], H681_05035 [arnD], arnT, H681_05025 [arnE] and H681_05020 [arnF].
  H681_16980 [cpxR] induces expression of H681_22160 [amiABC], H681_06720 [degP], H681_01055 [dsbA] and H681_16875 [PPIA].
  H681_01930 [acrA]/H681_04255 [acrA]/H681_20555 [acrA] binds H681_01935 [acrB]/H681_20560 [acrB]/H681_04260 [acrB].
  The complex of H681_01930 [acrA]/H681_04255 [acrA]/H681_20555 [acrA] + H681_01935 [acrB]/H681_20560 [acrB]/H681_04260 [acrB] binds H681_15560 [tolC]/H681_22315 [tolC]/H681_12955 [tolC].
  H681_07620 [lpxA] activates KDO2-lipid A.

[Genes]
  H681_09435: two-component sensor PhoQ [K07637; EC 2.7.13.3]
  H681_09430: two-component response regulator PhoP [K07660]
  H681_05050: UDP-4-amino-4-deoxy-L-arabinose--oxoglutarate aminotransferase [K07806; EC 2.6.1.87]
  H681_05045: putative glycosyl transferase [K10012; EC 2.4.2.53]
  H681_05040: bifunctional UDP-glucuronic acid decarboxylase/UDP-4-amino-4-deoxy-L-arabinose formyltransferase [K10011; EC 2.1.2.13, 1.1.1.305]
  H681_05035: 4-deoxy-4-formamido-L-arabinose-phosphoundecaprenol deformylase ArnD [K13014; EC 3.5.1.-]
  arnT (H681_05030): 4-amino-4-deoxy-L-arabinose transferase [K07264; EC 2.4.2.43]
  H681_05025: hypothetical protein [K12962]
  H681_05020: 4-amino-4-deoxy-L-arabinose-phosphoundecaprenol flippase subunit ArnF [K12963]
  H681_13255: hypothetical protein [K03760; EC 2.7.8.43]
  H681_18285: hypothetical protein [K03760; EC 2.7.8.43]
  H681_16980: two-component response regulator [K07662]
  H681_22160: N-acetylmuramoyl-L-alanine amidase [K01448; EC 3.5.1.28]
  H681_06720: serine protease MucD [K04771; EC 3.4.21.107]
  H681_01055: thiol:disulfide interchange protein DsbA [K03673; EC 1.8.4.15]
  H681_16875: peptidyl-prolyl cis-trans isomerase A [K03767; EC 5.2.1.8]
  H681_01930: Resistance-Nodulation-Cell Division (RND) multidrug efflux membrane fusion protein MexA precursor [K03585]
  H681_04255: RND family efflux transporter MFP subunit [K03585]
  H681_20555: putative Resistance-Nodulation-Cell Division (RND) efflux membrane fusion protein [K03585]
  H681_01935: RND multidrug efflux transporter MexB [K18138]
  H681_20560: multidrug efflux protein [K18138]
  H681_04260: hydrophobe/amphiphile efflux-1 (HAE1) family protein [K18138]
  H681_15560: outer membrane efflux protein [K12340]
  H681_22315: outer membrane protein [K12340]
  H681_12955: outer membrane efflux protein [K12340]
  H681_07620: UDP-N-acetylglucosamine acyltransferase [K00677; EC 2.3.1.129]
  H681_07855: transmembrane acid tolerance protein [K14205; EC 2.3.2.3]

Name of this pathway: Cationic antimicrobial peptide (CAMP) resistance - Pseudomonas sp. ATCC 13867
KEGG pathway pdr01503
Class: Human Diseases > Drug resistance: antimicrobial
